A KEGG organism pathway
Organism: Penaeus chinensis (fleshy prawn) (Eukaryotes > Animals > other Arthropods > Crustaceans) (part 2 of 10)
Projected from a reference pathway through KEGG orthologs, so not all of it need apply to this organism.

Reaction sequence 6
10) alpha-D-Glucose 6-phosphate <=> beta-D-Glucose 6-phosphate (R02739, EC 5.1.3.15, 5.3.1.9). Catalysed by glucose-6-phosphate 1-epimerase: 125030935; glucose-6-phosphate isomerase: Pgi.

Reaction sequence 7
1) alpha-D-Glucose <=> alpha-D-Glucose 6-phosphate. ATP + alpha-D-Glucose <=> ADP + alpha-D-Glucose 6-phosphate (R01786, EC 2.7.1.1). Catalysed by hexokinase: Hex-A (125027999). Alternatively: alpha-D-Glucose + ADP <=> alpha-D-Glucose 6-phosphate + AMP (R09085, EC 2.7.1.147). Catalysed by ADP-dependent glucokinase: 125036531.
2) alpha-D-Glucose 6-phosphate <=> D-Fructose 6-phosphate. Reaction R13199 (Pgi), as in step 9 of reaction sequence 6.
3) D-Fructose 6-phosphate <=> D-Fructose 1,6-bisphosphate. ATP + D-Fructose 6-phosphate <=> ADP + D-Fructose 1,6-bisphosphate (R00756, EC 2.7.1.11). Catalysed by 6-phosphofructokinase 1: Pfk (125035761).
4) D-Fructose 1,6-bisphosphate <=> Glycerone phosphate + D-Glyceraldehyde 3-phosphate (R01068, EC 4.1.2.13). Catalysed by fructose-bisphosphate aldolase, class I: Ald1 (125037347).
5) Glycerone phosphate <=> D-Glyceraldehyde 3-phosphate. D-Glyceraldehyde 3-phosphate <=> Glycerone phosphate (R01015, EC 5.3.1.1). Catalysed by triosephosphate isomerase (TIM): 125027962, 125028105, 125028111, 125028118, 125028120, 125028121, 125028127, 125028197, 125028201, 125028233, 125028270, 125028271, 125028278, 125028279, 125028280, 125028299.
6) D-Glyceraldehyde 3-phosphate <=> 3-Phospho-D-glyceroyl phosphate. D-Glyceraldehyde 3-phosphate + Orthophosphate + NAD+ <=> 3-Phospho-D-glyceroyl phosphate + NADH + H+ (R01061, EC 1.2.1.12). Catalysed by glyceraldehyde 3-phosphate dehydrogenase (phosphorylating): 125028224.
7) 3-Phospho-D-glyceroyl phosphate <=> 3-Phospho-D-glycerate. ATP + 3-Phospho-D-glycerate <=> ADP + 3-Phospho-D-glyceroyl phosphate (R01512, EC 2.7.2.3). Catalysed by phosphoglycerate kinase: Pgk (125044423).
8) 3-Phospho-D-glycerate <=> 2-Phospho-D-glycerate. 2-Phospho-D-glycerate <=> 3-Phospho-D-glycerate (R01518, EC 5.4.2.11). Catalysed by 2,3-bisphosphoglycerate-dependent phosphoglycerate mutase: 125046111.
9) 2-Phospho-D-glycerate <=> Phosphoenolpyruvate. 2-Phospho-D-glycerate <=> Phosphoenolpyruvate + H2O (R00658, EC 4.2.1.11). Catalysed by enolase 1/2/3: Eno (125041647).
10) Phosphoenolpyruvate <=> Pyruvate. ATP + Pyruvate <=> ADP + Phosphoenolpyruvate (R00200, EC 2.7.1.40). Catalysed by pyruvate kinase: 125028931.

Reaction sequence 8
1) Dolichyl phosphate D-mannose + [Protein]-L-serine <=> (Man)1 (Ser/Thr)1. Dolichyl phosphate D-mannose + [Protein]-L-serine <=> Dolichyl phosphate + G13027 (R07620, EC 2.4.1.109). Catalysed by dolichyl-phosphate-mannose-protein mannosyltransferase: 125025963, 125027423, rt (125032932), twisted (125039544).
2) (Man)1 (Ser/Thr)1 <=> (GlcNAc)1 (Man)1 (Ser/Thr)1. UDP-N-acetyl-D-glucosamine + G13027 <=> UDP + G13087 (R11407, EC 2.4.1.312). Catalysed by protein O-mannose beta-1,4-N-acetylglucosaminyltransferase: 125041915.
3) (GlcNAc)1 (Man)1 (Ser/Thr)1 <=> O-mannose core M3. G13087 + UDP-N-acetyl-D-galactosamine <=> O-mannose core M3 + UDP (R12292, EC 2.4.1.313). Catalysed by beta-1,3-N-acetylgalactosaminyltransferase 2: 125025680.
4) O-mannose core M3 <=> Phospho-core M3. O-mannose core M3 + ATP <=> Phospho-core M3 + ADP (R12293, EC 2.7.1.183). Catalysed by glycoprotein-mannosyl O6-kinase: 125026273.
5) New starting compound: CTP + D-Ribitol 5-phosphate <=> CDP-ribitol. CTP + D-Ribitol 5-phosphate <=> Diphosphate + CDP-ribitol (R02921, EC 2.7.7.40). Catalysed by D-ribitol-5-phosphate cytidylyltransferase: 125047505.
6) CDP-ribitol + Phospho-core M3 <=> (GalNAc)1 (GlcNAc)1 (Man)1 (Rib-ol)1 (P)2 (Ser/Thr)1. Phospho-core M3 + CDP-ribitol <=> G13093 + CMP (R12294, EC 2.7.8.-). Catalysed by fukutin: 125039955.
7) (GalNAc)1 (GlcNAc)1 (Man)1 (Rib-ol)1 (P)2 (Ser/Thr)1 <=> (GalNAc)1 (GlcNAc)1 (Man)1 (Rib-ol)2 (P)3 (Ser/Thr)1. G13093 + CDP-ribitol <=> G13094 + CMP (R12295, EC 2.7.8.-). Catalysed by fukutin-related protein: 125032774.
8) (GalNAc)1 (GlcNAc)1 (Man)1 (Rib-ol)2 (P)3 (Ser/Thr)1 <=> (GalNAc)1 (GlcNAc)1 (Man)1 (Rib-ol)2 (Xyl)1 (P)3 (Ser/Thr)1. UDP-D-xylose + G13094 <=> UDP + G13095 (R12244, EC 2.4.2.61). Catalysed by alpha-dystroglycan beta1,4-xylosyltransferase: 125044686.
9) (GalNAc)1 (GlcNAc)1 (Man)1 (Rib-ol)2 (Xyl)1 (P)3 (Ser/Thr)1 <=> (GalNAc)1 (GlcA)1 (GlcNAc)1 (Man)1 (Rib-ol)2 (Xyl)1 (P)3 (Ser/Thr)1. G13095 + UDP-D-glucuronate <=> G13096 + UDP (R12296, EC 2.4.1.-). Catalysed by beta-1,4-glucuronyltransferase 1: 125032097, 125032719, 125032722, 125032723, 125033345.
10) (GalNAc)1 (GlcA)1 (GlcNAc)1 (Man)1 (Rib-ol)2 (Xyl)1 (P)3 (Ser/Thr)1 <=> (GalNAc)1 (GlcA)1 (GlcNAc)1 (Man)1 (Rib-ol)2 (Xyl)2 (P)3 (Ser/Thr)1. G13096 + UDP-D-xylose <=> G13097 + UDP (R12297, EC 2.4.2.-). Catalysed by glycosyltransferase-like protein LARGE: 125045505.
11) (GalNAc)1 (GlcA)1 (GlcNAc)1 (Man)1 (Rib-ol)2 (Xyl)2 (P)3 (Ser/Thr)1 <=> (GalNAc)1 (GlcA)2 (GlcNAc)1 (Man)1 (Rib-ol)2 (Xyl)2 (P)3 (Ser/Thr)1. G13097 + UDP-D-glucuronate <=> G13098 + UDP (R12298, EC 2.4.1.-). Catalysed by glycosyltransferase-like protein LARGE: 125045505.

Reaction sequence 9 (genes listed for only part of it)
1) 5-Phospho-alpha-D-ribose 1-diphosphate + L-Glutamine <=> 5-Phosphoribosylamine. 5-Phosphoribosylamine + Diphosphate + L-Glutamate <=> L-Glutamine + 5-Phospho-alpha-D-ribose 1-diphosphate + H2O (R01072, EC 2.4.2.14). Catalysed by amidophosphoribosyltransferase: 125031797.
2) 5-Phosphoribosylamine <=> 5'-Phosphoribosylglycinamide. ATP + 5-Phosphoribosylamine + Glycine <=> ADP + Orthophosphate + 5'-Phosphoribosylglycinamide (R04144, EC 6.3.4.13). Catalysed by phosphoribosylamine--glycine ligase / phosphoribosylglycinamide formyltransferase / phosphoribosylformylglycinamidine cyclo-ligase: Gart (125035301).
3) 5'-Phosphoribosylglycinamide <=> 5'-Phosphoribosyl-N-formylglycinamide. 10-Formyltetrahydrofolate + 5'-Phosphoribosylglycinamide <=> Tetrahydrofolate + 5'-Phosphoribosyl-N-formylglycinamide (R04325, EC 2.1.2.2). Catalysed by phosphoribosylamine--glycine ligase / phosphoribosylglycinamide formyltransferase / phosphoribosylformylglycinamidine cyclo-ligase: Gart.
4) 5'-Phosphoribosyl-N-formylglycinamide <=> 2-(Formamido)-N1-(5'-phosphoribosyl)acetamidine. ATP + 5'-Phosphoribosyl-N-formylglycinamide + L-Glutamine + H2O <=> ADP + Orthophosphate + 2-(Formamido)-N1-(5'-phosphoribosyl)acetamidine + L-Glutamate (R04463, EC 6.3.5.3). Catalysed by phosphoribosylformylglycinamidine synthase: Pfas (125029583).
5) 2-(Formamido)-N1-(5'-phosphoribosyl)acetamidine <=> Aminoimidazole ribotide. ATP + 2-(Formamido)-N1-(5'-phosphoribosyl)acetamidine <=> ADP + Orthophosphate + Aminoimidazole ribotide (R04208, EC 6.3.3.1). Catalysed by phosphoribosylamine--glycine ligase / phosphoribosylglycinamide formyltransferase / phosphoribosylformylglycinamidine cyclo-ligase: Gart.
6) Aminoimidazole ribotide <=> 5-Carboxyamino-1-(5-phospho-D-ribosyl)imidazole. Reaction R07404. No gene is listed for this step.
7) 5-Carboxyamino-1-(5-phospho-D-ribosyl)imidazole <=> 1-(5-Phospho-D-ribosyl)-5-amino-4-imidazolecarboxylate. Reaction R07405. No gene is listed for this step.
* Alternative to steps 6-7: Aminoimidazole ribotide <=> 1-(5-Phospho-D-ribosyl)-5-amino-4-imidazolecarboxylate. 1-(5-Phospho-D-ribosyl)-5-amino-4-imidazolecarboxylate <=> Aminoimidazole ribotide + CO2 (R04209, EC 4.1.1.21). Catalysed by phosphoribosylaminoimidazole carboxylase / phosphoribosylaminoimidazole-succinocarboxamide synthase: Paics (125031798).
8) 1-(5-Phospho-D-ribosyl)-5-amino-4-imidazolecarboxylate <=> 1-(5'-Phosphoribosyl)-5-amino-4-(N-succinocarboxamide)-imidazole. ATP + 1-(5-Phospho-D-ribosyl)-5-amino-4-imidazolecarboxylate + L-Aspartate <=> ADP + Orthophosphate + 1-(5'-Phosphoribosyl)-5-amino-4-(N-succinocarboxamide)-imidazole (R04591, EC 6.3.2.6). Catalysed by phosphoribosylaminoimidazole carboxylase / phosphoribosylaminoimidazole-succinocarboxamide synthase: Paics.
9) 1-(5'-Phosphoribosyl)-5-amino-4-(N-succinocarboxamide)-imidazole <=> 1-(5'-Phosphoribosyl)-5-amino-4-imidazolecarboxamide. 1-(5'-Phosphoribosyl)-5-amino-4-(N-succinocarboxamide)-imidazole <=> Fumarate + 1-(5'-Phosphoribosyl)-5-amino-4-imidazolecarboxamide (R04559, EC 4.3.2.2). Catalysed by adenylosuccinate lyase: Adsl (125028533).
10) 1-(5'-Phosphoribosyl)-5-amino-4-imidazolecarboxamide <=> 1-(5'-Phosphoribosyl)-5-formamido-4-imidazolecarboxamide. 10-Formyltetrahydrofolate + 1-(5'-Phosphoribosyl)-5-amino-4-imidazolecarboxamide <=> Tetrahydrofolate + 1-(5'-Phosphoribosyl)-5-formamido-4-imidazolecarboxamide (R04560, EC 2.1.2.3). Catalysed by phosphoribosylaminoimidazolecarboxamide formyltransferase / IMP cyclohydrolase: 125036866.
11) 1-(5'-Phosphoribosyl)-5-formamido-4-imidazolecarboxamide <=> IMP. IMP + H2O <=> 1-(5'-Phosphoribosyl)-5-formamido-4-imidazolecarboxamide (R01127, EC 3.5.4.10). Catalysed by phosphoribosylaminoimidazolecarboxamide formyltransferase / IMP cyclohydrolase: 125036866.

Reaction sequence 10
1) L-Lysine <=> N6-(L-1,3-Dicarboxypropyl)-L-lysine. N6-(L-1,3-Dicarboxypropyl)-L-lysine + NADP+ + H2O <=> L-Lysine + 2-Oxoglutarate + NADPH + H+ (R00716, EC 1.5.1.8). Catalysed by alpha-aminoadipic semialdehyde synthase: LKRSDH (125042398).
2) N6-(L-1,3-Dicarboxypropyl)-L-lysine <=> L-2-Aminoadipate 6-semialdehyde. N6-(L-1,3-Dicarboxypropyl)-L-lysine + NAD+ + H2O <=> L-Glutamate + L-2-Aminoadipate 6-semialdehyde + NADH + H+ (R02313, EC 1.5.1.9). Catalysed by alpha-aminoadipic semialdehyde synthase: LKRSDH.
3) L-2-Aminoadipate 6-semialdehyde <=> L-2-Aminoadipate. L-2-Aminoadipate 6-semialdehyde + NAD+ + H2O <=> L-2-Aminoadipate + NADH + H+ (R03102, EC 1.2.1.31). Catalysed by aldehyde dehydrogenase family 7 member A1: Aldh7A1 (125041933). Alternatively: L-2-Aminoadipate 6-semialdehyde + NADP+ + H2O <=> L-2-Aminoadipate + NADPH + H+ (R03103, EC 1.2.1.31). Catalysed by aldehyde dehydrogenase family 7 member A1: Aldh7A1.
4) L-2-Aminoadipate <=> 2-Oxoadipate. L-2-Aminoadipate + 2-Oxoglutarate <=> 2-Oxoadipate + L-Glutamate (R01939, EC 2.6.1.39). Catalysed by kynurenine/2-aminoadipate aminotransferase: 125044894, 125044941, 125044998, 125044999, 125045004, 125045013, 125045126.
5) 2-Oxoadipate + Enzyme N6-(lipoyl)lysine => [Dihydrolipoyllysine-residue succinyltransferase] S-glutaryldihydrolipoyllysine. 2-Oxoadipate + Enzyme N6-(lipoyl)lysine <=> [Dihydrolipoyllysine-residue succinyltransferase] S-glutaryldihydrolipoyllysine + CO2 (R01940, EC 1.2.4.-). Catalysed by 2-oxoadipate dehydrogenase E1 component: 125044782. Alternatively: 2-Oxoadipate + Thiamin diphosphate <=> 4-Carboxy-1-hydroxybutyryl-ThPP + CO2 (R13166, EC 1.2.4.-). Catalysed by 2-oxoadipate dehydrogenase E1 component: 125044782. Then: 4-Carboxy-1-hydroxybutyryl-ThPP + Enzyme N6-(lipoyl)lysine <=> [Dihydrolipoyllysine-residue succinyltransferase] S-glutaryldihydrolipoyllysine + Thiamin diphosphate (R13167, EC 1.2.4.-). Catalysed by 2-oxoadipate dehydrogenase E1 component: 125044782.
6) [Dihydrolipoyllysine-residue succinyltransferase] S-glutaryldihydrolipoyllysine => Glutaryl-CoA. Glutaryl-CoA + Enzyme N6-(dihydrolipoyl)lysine <=> CoA + [Dihydrolipoyllysine-residue succinyltransferase] S-glutaryldihydrolipoyllysine (R02571, EC 2.3.1.61). Catalysed by 2-oxoglutarate dehydrogenase E2 component (dihydrolipoamide succinyltransferase): 125034707.
* Alternative to steps 5-6: 2-Oxoadipate <=> Glutaryl-CoA. 2-Oxoadipate + CoA + NAD+ <=> Glutaryl-CoA + CO2 + NADH + H+ (R01933, EC 1.2.1.-). Catalysed by dihydrolipoyl dehydrogenase: 125044362; 2-oxoglutarate dehydrogenase E2 component (dihydrolipoamide succinyltransferase): 125034707; 2-oxoadipate dehydrogenase E1 component: 125044782.
7) New starting compound: Enzyme N6-(dihydrolipoyl)lysine <=> Enzyme N6-(lipoyl)lysine. Reaction R07618 (125044362), as in step 6 of reaction sequence 5.
8) From the product of step 6: Glutaryl-CoA <=> Crotonoyl-CoA. Glutaryl-CoA + Electron-transferring flavoprotein <=> Crotonoyl-CoA + Reduced electron-transferring flavoprotein + CO2 (R02488, EC 1.3.8.6). Catalysed by glutaryl-CoA dehydrogenase: 125028856.
9) Crotonoyl-CoA <=> (S)-3-Hydroxybutanoyl-CoA. Reaction R03026 (Echs1, Mtpalpha), as in step 26 of reaction sequence 2.
10) (S)-3-Hydroxybutanoyl-CoA <=> Acetoacetyl-CoA. Reaction R01975 (125032940), as in step 27 of reaction sequence 2.

Reaction sequence 11 (genes listed for only part of it)
1) L-Methionine <=> S-Adenosyl-L-methionine. Orthophosphate + Diphosphate + S-Adenosyl-L-methionine <=> ATP + L-Methionine + H2O (R00177, EC 2.5.1.6). Catalysed by S-adenosylmethionine synthetase: 125025543, 125032088, 125032441.
2) S-Adenosyl-L-methionine <=> S-Adenosylmethioninamine. S-Adenosyl-L-methionine + H+ <=> S-Adenosylmethioninamine + CO2 (R00178, EC 4.1.1.50). Catalysed by S-adenosylmethionine decarboxylase: SamDC (125038884).
3) S-Adenosylmethioninamine <=> 5'-Methylthioadenosine. S-Adenosylmethioninamine + Putrescine <=> 5'-Methylthioadenosine + Spermidine (R01920, EC 2.5.1.16). Catalysed by spermidine synthase: SpdS (125027037).
4) 5'-Methylthioadenosine <=> 5-Methylthio-D-ribose. Reaction R01401. No gene is listed for this step.
5) 5-Methylthio-D-ribose <=> S-Methyl-5-thio-D-ribose 1-phosphate. Reaction R04143. No gene is listed for this step.
* Alternative to steps 4-5: 5'-Methylthioadenosine <=> S-Methyl-5-thio-D-ribose 1-phosphate. 5'-Methylthioadenosine + Orthophosphate <=> Adenine + S-Methyl-5-thio-D-ribose 1-phosphate (R01402, EC 2.4.2.28). Catalysed by 5'-methylthioadenosine phosphorylase: 125044316.
6) S-Methyl-5-thio-D-ribose 1-phosphate <=> S-Methyl-5-thio-D-ribulose 1-phosphate (R04420, EC 5.3.1.23). Catalysed by methylthioribose-1-phosphate isomerase: 125036498.
7) S-Methyl-5-thio-D-ribulose 1-phosphate <=> 2,3-Diketo-5-methylthiopentyl-1-phosphate. S-Methyl-5-thio-D-ribulose 1-phosphate <=> 2,3-Diketo-5-methylthiopentyl-1-phosphate + H2O (R07392, EC 4.2.1.109). Catalysed by methylthioribulose-1-phosphate dehydratase: 125040078.
8) 2,3-Diketo-5-methylthiopentyl-1-phosphate <=> 2-Hydroxy-3-keto-5-methylthiopentenyl-1-phosphate. Reaction R07393. No gene is listed for this step.
9) 2-Hydroxy-3-keto-5-methylthiopentenyl-1-phosphate <=> 1,2-Dihydroxy-5-(methylthio)pent-1-en-3-one. Reaction R07394. No gene is listed for this step.
* Alternative to steps 8-9: 2,3-Diketo-5-methylthiopentyl-1-phosphate <=> 1,2-Dihydroxy-5-(methylthio)pent-1-en-3-one. 2,3-Diketo-5-methylthiopentyl-1-phosphate + H2O <=> 1,2-Dihydroxy-5-(methylthio)pent-1-en-3-one + Orthophosphate (R07395, EC 3.1.3.77). Catalysed by enolase-phosphatase E1: Enoph (125025643).
10) 1,2-Dihydroxy-5-(methylthio)pent-1-en-3-one <=> 4-Methylthio-2-oxobutanoic acid. 1,2-Dihydroxy-5-(methylthio)pent-1-en-3-one + Oxygen <=> 4-Methylthio-2-oxobutanoic acid + Formate (R07364, EC 1.13.11.54). Catalysed by 1,2-dihydroxy-3-keto-5-methylthiopentene dioxygenase: Adi1 (125042691).
11) 4-Methylthio-2-oxobutanoic acid <=> L-Methionine. 4-Methylthio-2-oxobutanoic acid + L-Glutamate <=> L-Methionine + 2-Oxoglutarate (R07396, EC 2.6.1.5). Catalysed by tyrosine aminotransferase: 125044637.

Reaction sequence 12
1) Oxaloacetate <=> Phosphoenolpyruvate. GTP + Oxaloacetate <=> GDP + Phosphoenolpyruvate + CO2 (R00431, EC 4.1.1.32). Catalysed by phosphoenolpyruvate carboxykinase (GTP): 125029392, 125029395, 125029418. Alternatively: ITP + Oxaloacetate <=> IDP + Phosphoenolpyruvate + CO2 (R00726, EC 4.1.1.32). Catalysed by phosphoenolpyruvate carboxykinase (GTP): 125029392, 125029395, 125029418.
2) Phosphoenolpyruvate <=> 2-Phospho-D-glycerate. Reaction R00658 (Eno), as in step 9 of reaction sequence 7.
3) 2-Phospho-D-glycerate <=> 3-Phospho-D-glycerate. Reaction R01518 (125046111), as in step 8 of reaction sequence 7.
4) 3-Phospho-D-glycerate <=> 3-Phospho-D-glyceroyl phosphate. Reaction R01512 (Pgk), as in step 7 of reaction sequence 7.
5) 3-Phospho-D-glyceroyl phosphate <=> D-Glyceraldehyde 3-phosphate. Reaction R01061 (125028224), as in step 6 of reaction sequence 7.
6) D-Glyceraldehyde 3-phosphate <=> Glycerone phosphate. Reaction R01015 (125027962, 125028105, 125028111, 125028118, 125028120, 125028121, 125028127, 125028197, 125028201, 125028233, 125028270, 125028271, 125028278, 125028279, 125028280, 125028299), as in step 5 of reaction sequence 7.
7) Glycerone phosphate + D-Glyceraldehyde 3-phosphate <=> D-Fructose 1,6-bisphosphate. Reaction R01068 (Ald1), as in step 4 of reaction sequence 7.
8) D-Fructose 1,6-bisphosphate <=> D-Fructose 6-phosphate. D-Fructose 1,6-bisphosphate + H2O <=> D-Fructose 6-phosphate + Orthophosphate (R00762, EC 3.1.3.11). Catalysed by fructose-1,6-bisphosphatase I: fbp (125031133).

Reaction sequence 13
1) UDP-glucose <=> UDP-glucuronate. UDP-glucose + H2O + 2 NAD+ <=> UDP-glucuronate + 2 NADH + 2 H+ (R00286, EC 1.1.1.22). Catalysed by UDPglucose 6-dehydrogenase: sgl (125034962).
2) UDP-glucuronate <=> beta-D-Glucuronoside. UDP-glucuronate + ROH <=> UDP + beta-D-Glucuronoside (R01383, EC 2.4.1.17). Catalysed by glucuronosyltransferase: 125025905, 125025914, 125029824, 125031848, 125040736, 125040775, 125040776, 125040844, 125040916.
3) beta-D-Glucuronoside <=> D-Glucuronate. H2O + beta-D-Glucuronoside <=> D-Glucuronate + Alcohol (R01478, EC 3.2.1.31). Catalysed by beta-glucuronidase: 125027527, 125027730.
4) D-Glucuronate <=> L-Gulonate. L-Gulonate + NADP+ <=> D-Glucuronate + NADPH + H+ (R01481, EC 1.1.1.2). Catalysed by alcohol dehydrogenase (NADP+): 125032761, 125034013, 125034014, 125034542, 125034748.
5) L-Gulonate <=> 3-Dehydro-L-gulonate. L-Gulonate + NAD+ <=> 3-Dehydro-L-gulonate + NADH + H+ (R02640, EC 1.1.1.45). Catalysed by L-gulonate 3-dehydrogenase: Had1 (125046015).
6) 3-Dehydro-L-gulonate <=> L-Xylulose. 3-Dehydro-L-gulonate <=> L-Xylulose + CO2 (R01905, EC 4.1.1.34). Catalysed by dehydro-L-gulonate decarboxylase: 125038141.
7) L-Xylulose <=> Xylitol. Xylitol + NADP+ <=> L-Xylulose + NADPH + H+ (R01904, EC 1.1.1.10). Catalysed by L-xylulose reductase: 125042220.
8) Xylitol <=> D-Xylulose. Xylitol + NAD+ <=> D-Xylulose + NADH + H+ (R01896, EC 1.1.1.14). Catalysed by L-iditol 2-dehydrogenase: 125031669, 125031870, 125041458, 125043595, 125043966.
9) D-Xylulose <=> D-Xylulose 5-phosphate. ATP + D-Xylulose <=> ADP + D-Xylulose 5-phosphate (R01639, EC 2.7.1.17). Catalysed by xylulokinase: 125032430.

Reaction sequence 14
1) AMP <=> IMP. AMP + H2O <=> IMP + Ammonia (R00181, EC 3.5.4.6). Catalysed by AMP deaminase: 125041935.
2) IMP <=> Inosine. IMP + H2O <=> Inosine + Orthophosphate (R01126, EC 3.1.3.5). Catalysed by 5'-nucleotidase: Nt5b (125027914), 125044613.
3) From the substrate of step 1: AMP <=> Adenosine. AMP + H2O <=> Adenosine + Orthophosphate (R00183, EC 3.1.3.5). Catalysed by 5'-nucleotidase: Nt5b, 125044613.
4) Adenosine <=> Inosine. Adenosine + H2O <=> Inosine + Ammonia (R01560, EC 3.5.4.4). Catalysed by adenosine deaminase: 125038523; adenosine deaminase CECR1: 125027246, 125027383, 125027385.
5) Inosine <=> Hypoxanthine. Inosine + Orthophosphate <=> Hypoxanthine + alpha-D-Ribose 1-phosphate (R01863, EC 2.4.2.1). Catalysed by purine-nucleoside phosphorylase: 125033950.
6) Hypoxanthine <=> Xanthine. Hypoxanthine + NAD+ + H2O <=> Xanthine + NADH + H+ (R01768, EC 1.17.1.4). Catalysed by xanthine dehydrogenase/oxidase: 125030592, 125030783, 125042430, 125042725, 125045715, 125045892, 125045928, 125046051, 125047242. Alternatively: Hypoxanthine + Oxygen + H2O <=> Xanthine + Hydrogen peroxide (R01769, EC 1.17.3.2). Catalysed by xanthine dehydrogenase/oxidase: 125030592, 125030783, 125042430, 125042725, 125045715, 125045892, 125045928, 125046051, 125047242.
7) Xanthine <=> Urate. Xanthine + NAD+ + H2O <=> Urate + NADH + H+ (R02103, EC 1.17.1.4). Catalysed by xanthine dehydrogenase/oxidase: 125030592, 125030783, 125042430, 125042725, 125045715, 125045892, 125045928, 125046051, 125047242. Alternatively: Xanthine + H2O + Oxygen <=> Urate + Hydrogen peroxide (R02107, EC 1.17.3.2). Catalysed by xanthine dehydrogenase/oxidase: 125030592, 125030783, 125042430, 125042725, 125045715, 125045892, 125045928, 125046051, 125047242.

Reaction sequence 15
1) ADP <=> dADP. dADP + Thioredoxin disulfide + H2O <=> Thioredoxin + ADP (R02017, EC 1.17.4.1). Catalysed by ribonucleoside-diphosphate reductase subunit M1: RnrL (125044947); ribonucleoside-diphosphate reductase subunit M2: RnrS (125043592).
2) dADP <=> dATP. ATP + dADP <=> ADP + dATP (R01137, EC 2.7.4.6). Catalysed by nucleoside-diphosphate kinase: nmdyn-D7 (125033376), awd (125039450), 125041447.
3) New starting compound: GDP <=> dGDP. dGDP + Thioredoxin disulfide + H2O <=> GDP + Thioredoxin (R02019, EC 1.17.4.1). Catalysed by ribonucleoside-diphosphate reductase subunit M1: RnrL; ribonucleoside-diphosphate reductase subunit M2: RnrS.
4) dGDP <=> dGTP. ATP + dGDP <=> ADP + dGTP (R01857, EC 2.7.4.6). Catalysed by nucleoside-diphosphate kinase: nmdyn-D7, awd, 125041447.
5) New starting compound: CDP <=> dCDP. dCDP + Thioredoxin disulfide + H2O <=> Thioredoxin + CDP (R02024, EC 1.17.4.1). Catalysed by ribonucleoside-diphosphate reductase subunit M1: RnrL; ribonucleoside-diphosphate reductase subunit M2: RnrS.
6) dCDP <=> dCTP. ATP + dCDP <=> ADP + dCTP (R02326, EC 2.7.4.6). Catalysed by nucleoside-diphosphate kinase: nmdyn-D7, awd, 125041447.
7) New starting compound: UDP <=> dUDP. dUDP + Thioredoxin disulfide + H2O <=> Thioredoxin + UDP (R02018, EC 1.17.4.1). Catalysed by ribonucleoside-diphosphate reductase subunit M1: RnrL; ribonucleoside-diphosphate reductase subunit M2: RnrS.
8) dUDP <=> dUTP. ATP + dUDP <=> ADP + dUTP (R02331, EC 2.7.4.6). Catalysed by nucleoside-diphosphate kinase: nmdyn-D7, awd, 125041447.

Reaction sequence 16 (genes listed for only part of it)
1) Heparan sulfate <=> (GlcA)2 (GlcN)1 (GlcNAc)1 (LIdoA)1 (S)4. Heparan sulfate + H2O <=> Heparan sulfate + G13034 (R07811, EC 3.2.1.166). Catalysed by heparanase: 125037630.
2) (GlcA)2 (GlcN)1 (GlcNAc)1 (LIdoA)1 (S)4 <=> (GlcA)2 (GlcN)1 (GlcNAc)1 (LIdoA)1 (S)3. G13034 + H2O <=> G13035 + Sulfate (R07812, EC 3.1.6.13). Catalysed by iduronate 2-sulfatase: Ids (125046599).
3) (GlcA)2 (GlcN)1 (GlcNAc)1 (LIdoA)1 (S)3 <=> (GlcA)2 (GlcN)1 (GlcNAc)1 (S)3. G13035 + H2O <=> G13036 + L-Iduronic acid (R07813, EC 3.2.1.76). Catalysed by L-iduronidase: 125044141.
4) (GlcA)2 (GlcN)1 (GlcNAc)1 (S)3 <=> (GlcA)2 (GlcN)1 (GlcNAc)1 (S)2. G13036 + H2O <=> G13037 + Sulfate (R07814, EC 3.10.1.1). Catalysed by N-sulfoglucosamine sulfohydrolase: Sgsh (125036495).
5) (GlcA)2 (GlcN)1 (GlcNAc)1 (S)2 <=> (GlcA)2 (GlcNAc)2 (S)2. Acetyl-CoA + G13037 <=> CoA + G13038 (R07815, EC 2.3.1.78). Catalysed by heparan-alpha-glucosaminide N-acetyltransferase: 125031023, Hgsnat (125038778).
6) (GlcA)2 (GlcNAc)2 (S)2 <=> (GlcA)2 (GlcNAc)1 (S)2. G13038 + H2O <=> G13039 + N-Acetyl-D-glucosamine (R07816, EC 3.2.1.50). Catalysed by alpha-N-acetylglucosaminidase: Naglu (125042323).
7) (GlcA)2 (GlcNAc)1 (S)2 <=> (GlcA)2 (GlcNAc)1 (S)1. Reaction R07817. No gene is listed for this step.
8) (GlcA)2 (GlcNAc)1 (S)1 <=> (GlcA)1 (GlcNAc)1 (S)1. G13040 + H2O <=> G09660 + D-Glucuronate (R07818, EC 3.2.1.31). Catalysed by beta-glucuronidase: 125027527, 125027730.
9) (GlcA)1 (GlcNAc)1 (S)1 <=> (GlcA)1 (GlcNAc)1. G09660 + H2O <=> G02632 + Sulfate (R07819, EC 3.1.6.14). Catalysed by N-acetylglucosamine-6-sulfatase: 125046094.

Reaction sequence 17
1) (6Z,9Z,12Z,15Z,18Z,21Z)-Tetracosahexaenoyl-CoA => (2E,6Z,9Z,12Z,15Z,18Z,21Z)-Tetracosaheptaenoyl-CoA. (6Z,9Z,12Z,15Z,18Z,21Z)-Tetracosahexaenoyl-CoA + Oxygen <=> (2E,6Z,9Z,12Z,15Z,18Z,21Z)-Tetracosaheptaenoyl-CoA + Hydrogen peroxide (R07934, EC 1.3.3.6). Catalysed by acyl-CoA oxidase: 125025385, 125025497, 125039773, 125040653, 125047784.
2) (2E,6Z,9Z,12Z,15Z,18Z,21Z)-Tetracosaheptaenoyl-CoA => (3R,6Z,9Z,12Z,15Z,18Z,21Z)-3-Hydroxytetracosahexaenoyl-CoA. (3R,6Z,9Z,12Z,15Z,18Z,21Z)-3-Hydroxytetracosahexaenoyl-CoA <=> (2E,6Z,9Z,12Z,15Z,18Z,21Z)-Tetracosaheptaenoyl-CoA + H2O (R07935, EC 4.2.1.119). Catalysed by (3R)-3-hydroxyacyl-CoA dehydrogenase / 3a,7a,12a-trihydroxy-5b-cholest-24-enoyl-CoA hydratase / enoyl-CoA hydratase 2: 125025607.
3) (3R,6Z,9Z,12Z,15Z,18Z,21Z)-3-Hydroxytetracosahexaenoyl-CoA => (6Z,9Z,12Z,15Z,18Z,21Z)-3-Oxotetracosahexaenoyl-CoA. (3R,6Z,9Z,12Z,15Z,18Z,21Z)-3-Hydroxytetracosahexaenoyl-CoA + NAD+ <=> (6Z,9Z,12Z,15Z,18Z,21Z)-3-Oxotetracosahexaenoyl-CoA + NADH + H+ (R07936, EC 1.1.1.-). Catalysed by (3R)-3-hydroxyacyl-CoA dehydrogenase / 3a,7a,12a-trihydroxy-5b-cholest-24-enoyl-CoA hydratase / enoyl-CoA hydratase 2: 125025607.
4) (6Z,9Z,12Z,15Z,18Z,21Z)-3-Oxotetracosahexaenoyl-CoA => (4Z,7Z,10Z,13Z,16Z,19Z)-Docosahexaenoyl-CoA. (4Z,7Z,10Z,13Z,16Z,19Z)-Docosahexaenoyl-CoA + Acetyl-CoA <=> CoA + (6Z,9Z,12Z,15Z,18Z,21Z)-3-Oxotetracosahexaenoyl-CoA (R07937, EC 2.3.1.176). Catalysed by sterol carrier protein 2: ScpX (125027968).
5) New starting compound: (6Z,9Z,12Z,15Z,18Z)-Tetracosapentaenoyl-CoA => (2E,6Z,9Z,12Z,15Z,18Z)-Tetracosahexaenoyl-CoA. (6Z,9Z,12Z,15Z,18Z)-Tetracosapentaenoyl-CoA + Oxygen <=> (2E,6Z,9Z,12Z,15Z,18Z)-Tetracosahexaenoyl-CoA + Hydrogen peroxide (R07950, EC 1.3.3.6). Catalysed by acyl-CoA oxidase: 125025385, 125025497, 125039773, 125040653, 125047784.
6) (2E,6Z,9Z,12Z,15Z,18Z)-Tetracosahexaenoyl-CoA => (3R,6Z,9Z,12Z,15Z,18Z)-3-Hydroxytetracosapentaenoyl-CoA. (3R,6Z,9Z,12Z,15Z,18Z)-3-Hydroxytetracosapentaenoyl-CoA <=> (2E,6Z,9Z,12Z,15Z,18Z)-Tetracosahexaenoyl-CoA + H2O (R07951, EC 4.2.1.119). Catalysed by (3R)-3-hydroxyacyl-CoA dehydrogenase / 3a,7a,12a-trihydroxy-5b-cholest-24-enoyl-CoA hydratase / enoyl-CoA hydratase 2: 125025607.
7) (3R,6Z,9Z,12Z,15Z,18Z)-3-Hydroxytetracosapentaenoyl-CoA => (6Z,9Z,12Z,15Z,18Z)-3-Oxotetracosapentaenoyl-CoA. (3R,6Z,9Z,12Z,15Z,18Z)-3-Hydroxytetracosapentaenoyl-CoA + NAD+ <=> (6Z,9Z,12Z,15Z,18Z)-3-Oxotetracosapentaenoyl-CoA + NADH + H+ (R07952, EC 1.1.1.-). Catalysed by (3R)-3-hydroxyacyl-CoA dehydrogenase / 3a,7a,12a-trihydroxy-5b-cholest-24-enoyl-CoA hydratase / enoyl-CoA hydratase 2: 125025607.
8) (6Z,9Z,12Z,15Z,18Z)-3-Oxotetracosapentaenoyl-CoA => (4Z,7Z,10Z,13Z,16Z)-Docosapentaenoyl-CoA. (4Z,7Z,10Z,13Z,16Z)-Docosapentaenoyl-CoA + Acetyl-CoA <=> CoA + (6Z,9Z,12Z,15Z,18Z)-3-Oxotetracosapentaenoyl-CoA (R07953, EC 2.3.1.176). Catalysed by sterol carrier protein 2: ScpX.

Reaction sequence 18
1) Glycine <=> 5-Aminolevulinate. Succinyl-CoA + Glycine <=> 5-Aminolevulinate + CoA + CO2 (R00830, EC 2.3.1.37). Catalysed by 5-aminolevulinate synthase: Alas (125025010).
2) 5-Aminolevulinate <=> Porphobilinogen. 2 5-Aminolevulinate <=> Porphobilinogen + 2 H2O (R00036, EC 4.2.1.24). Catalysed by porphobilinogen synthase: 125047496.
3) Porphobilinogen <=> Hydroxymethylbilane. 4 Porphobilinogen + H2O <=> Hydroxymethylbilane + 4 Ammonia (R00084, EC 2.5.1.61). Catalysed by hydroxymethylbilane synthase: l(3)02640 (125039177).
4) Hydroxymethylbilane <=> Uroporphyrinogen III. Hydroxymethylbilane <=> Uroporphyrinogen III + H2O (R03165, EC 4.2.1.75). Catalysed by uroporphyrinogen-III synthase: 125043187.
5) Uroporphyrinogen III <=> Coproporphyrinogen III. Uroporphyrinogen III <=> Coproporphyrinogen III + 4 CO2 (R03197, EC 4.1.1.37). Catalysed by uroporphyrinogen decarboxylase: Urod (125025666).
6) Coproporphyrinogen III <=> Protoporphyrinogen IX. Coproporphyrinogen III + Oxygen <=> Protoporphyrinogen IX + 2 CO2 + 2 H2O (R03220, EC 1.3.3.3). Catalysed by coproporphyrinogen III oxidase: Coprox (125026459).
7) Protoporphyrinogen IX <=> Protoporphyrin. Protoporphyrinogen IX + 3 Oxygen <=> Protoporphyrin + 3 Hydrogen peroxide (R03222, EC 1.3.3.4). Catalysed by protoporphyrinogen/coproporphyrinogen III oxidase: Ppox (125038808).
8) Protoporphyrin <=> Heme. Protoporphyrin + Fe2+ <=> Heme + 2 H+ (R00310, EC 4.98.1.1). Catalysed by protoporphyrin/coproporphyrin ferrochelatase: FeCH (125047738).

Reaction sequence 19 (genes listed for only part of it)
1) 4-Hydroxybenzoate + all-trans-Polyprenyl diphosphate <=> 4-Hydroxy-3-polyprenylbenzoate. all-trans-Polyprenyl diphosphate + 4-Hydroxybenzoate <=> 4-Hydroxy-3-polyprenylbenzoate + Diphosphate (R05000, EC 2.5.1.39). Catalysed by 4-hydroxybenzoate polyprenyltransferase: Coq2 (125042575).
2) 4-Hydroxy-3-polyprenylbenzoate <=> 3,4-Dihydroxy-5-polyprenylbenzoate. 4-Hydroxy-3-polyprenylbenzoate + 2 Reduced [2Fe-2S] ferredoxin + Oxygen + 2 H+ <=> 3,4-Dihydroxy-5-polyprenylbenzoate + 2 Oxidized [2Fe-2S] ferredoxin + H2O (R08770, EC 1.14.15.45). Catalysed by 4-hydroxy-3-polyprenylbenzoate 5-hydroxylase / 2-methoxy-6-polyprenylphenol 4-hydroxylase: Coq6 (125033401).
3) 3,4-Dihydroxy-5-polyprenylbenzoate <=> 3-Methoxy-4-hydroxy-5-polyprenylbenzoate. 3,4-Dihydroxy-5-polyprenylbenzoate + S-Adenosyl-L-methionine <=> 3-Methoxy-4-hydroxy-5-polyprenylbenzoate + S-Adenosyl-L-homocysteine (R08771, EC 2.1.1.114). Catalysed by polyprenyldihydroxybenzoate methyltransferase / 3-demethylubiquinol 3-O-methyltransferase: 125028942.
4) 3-Methoxy-4-hydroxy-5-polyprenylbenzoate <=> 2-Polyprenyl-6-methoxyphenol. 3-Methoxy-4-hydroxy-5-polyprenylbenzoate <=> 2-Polyprenyl-6-methoxyphenol + CO2 (R08772, EC 4.1.1.130). Catalysed by 4-hydroxy-3-methoxy-5-polyprenylbenzoate decarboxylase: Coq4 (125037374).
5) 2-Polyprenyl-6-methoxyphenol <=> 2-Methoxy-6-all-trans-polyprenyl-1,4-benzoquinol. 2-Polyprenyl-6-methoxyphenol + 2 Reduced [2Fe-2S] ferredoxin + Oxygen + 2 H+ <=> 2-Methoxy-6-all-trans-polyprenyl-1,4-benzoquinol + 2 Oxidized [2Fe-2S] ferredoxin + H2O (R13426, EC 1.14.15.46). Catalysed by 4-hydroxy-3-polyprenylbenzoate 5-hydroxylase / 2-methoxy-6-polyprenylphenol 4-hydroxylase: Coq6.
6) 2-Methoxy-6-all-trans-polyprenyl-1,4-benzoquinol <=> 5-Methoxy-2-methyl-3-(all-trans-polyprenyl)benzene-1,4-diol. S-Adenosyl-L-methionine + 2-Methoxy-6-all-trans-polyprenyl-1,4-benzoquinol <=> S-Adenosyl-L-homocysteine + 5-Methoxy-2-methyl-3-(all-trans-polyprenyl)benzene-1,4-diol (R09737, EC 2.1.1.201). Catalysed by 2-methoxy-6-polyprenyl-1,4-benzoquinol methylase: Coq5 (125027934).
7) 5-Methoxy-2-methyl-3-(all-trans-polyprenyl)benzene-1,4-diol => 2-Polyprenyl-3-methyl-6-methoxy-1,4-benzoquinone. Reaction R13456. No gene is listed for this step.
8) 2-Polyprenyl-3-methyl-6-methoxy-1,4-benzoquinone <=> 2-Polyprenyl-3-methyl-5-hydroxy-6-methoxy-1,4-benzoquinone. 2-Polyprenyl-3-methyl-6-methoxy-1,4-benzoquinone + NADH + Oxygen <=> 2-Polyprenyl-3-methyl-5-hydroxy-6-methoxy-1,4-benzoquinone + NAD+ + H2O (R13408, EC 1.14.13.253). Catalysed by 3-demethoxyubiquinone 3-hydroxylase (NADH): Coq7 (125032680).
9) 2-Polyprenyl-3-methyl-5-hydroxy-6-methoxy-1,4-benzoquinone <=> Ubiquinone. 2-Polyprenyl-3-methyl-5-hydroxy-6-methoxy-1,4-benzoquinone + S-Adenosyl-L-methionine <=> Ubiquinone + S-Adenosyl-L-homocysteine (R08781, EC 2.1.1.64). Catalysed by polyprenyldihydroxybenzoate methyltransferase / 3-demethylubiquinol 3-O-methyltransferase: 125028942.

Reaction sequence 20
1) L-Tryptophan <=> L-Formylkynurenine. L-Tryptophan + Oxygen <=> L-Formylkynurenine (R00678, EC 1.13.11.11). Catalysed by tryptophan 2,3-dioxygenase: vermilion (125031726).
2) L-Formylkynurenine <=> L-Kynurenine. L-Formylkynurenine + H2O <=> Formate + L-Kynurenine (R01959, EC 3.5.1.9). Catalysed by arylformamidase: 125037103.
3) L-Kynurenine <=> 3-Hydroxy-L-kynurenine. L-Kynurenine + Oxygen + NADPH + H+ <=> 3-Hydroxy-L-kynurenine + NADP+ + H2O (R01960, EC 1.14.13.9). Catalysed by kynurenine 3-monooxygenase: cn (125042719).
4) 3-Hydroxy-L-kynurenine <=> 3-Hydroxyanthranilate. 3-Hydroxy-L-kynurenine + H2O <=> 3-Hydroxyanthranilate + L-Alanine (R02668, EC 3.7.1.3). Catalysed by kynureninase: 125025024, 125025096.

This pathway is Metabolic pathways - Penaeus chinensis (fleshy prawn).
KEGG pathway pchn01100
